Pathway: Aminobenzoate degradation - Shewanella sp. JNE2
KEGG pathway shej00627
Organism: Shewanella sp. JNE2 (Prokaryotes > Bacteria > other Gammaproteobacteria > Shewanella)
Genes are placed on KEGG's reference pathway by orthology. The organism may not use every step.
Class: Metabolism > Xenobiotics biodegradation and metabolism

Reactions
Benzoyl phosphate => Benzoate. Benzoyl phosphate + H2O <=> Benzoate + Orthophosphate (R01421, EC 3.6.1.7). Catalysed by acylphosphatase: MZ182_10820.
Phenol => 4-Hydroxybenzoate. 4-Hydroxybenzoate <=> Phenol + CO2 (R01238, EC 4.1.1.61). Catalysed by flavin prenyltransferase: MZ182_03790.
Benzamide => Benzoate. Benzamide + H2O <=> Benzoate + Ammonia (R05590, EC 3.5.1.4). Catalysed by amidase: MZ182_14520.
